AGORA2 Enterococcus faecalis C19315WT: Aminosugar metabolism
Organism: Enterococcus faecalis C19315WT
14 reactions and 20 genes.

reaction | equation | compartment | EC | gene rule | PMID
ACGAMK: N-Acetylglucosamine Kinase | N-acetyl-D-glucosamine + ATP → N-acetyl-D-glucosamine 6-phosphate(2-) + ADP + proton | cytosol | 2.7.1.59 | - | -
AGDC: N-Acetylglucosamine-6-Phosphate Deacetylase | N-acetyl-D-glucosamine 6-phosphate(2-) + Water → Acetate + D-Glucosamine 6-phosphate | cytosol | 3.5.1.25 | Q9C_RS10510 | -
G6PDA: Glucosamine-6-Phosphate Deaminase | D-Glucosamine 6-phosphate + Water → D-Fructose 6-phosphate + Ammonium | cytosol | 3.5.99.6 | Q9C_RS06065 or Q9C_RS19280 | -
GF6PTA: Glutamine-Fructose-6-Phosphate Transaminase | D-Fructose 6-phosphate + L-glutamine → D-Glucosamine 6-phosphate + L-glutamate | cytosol | 2.6.1.16 | 1151191.3.2060.peg or 1151191.3.74.peg | -
AMANAPEr: N-acetylmannosamine 6-phosphate epimerase | N-acetyl-D-mannosamine 6-phosphate(2-) ⇌ N-acetyl-D-glucosamine 6-phosphate(2-) | cytosol | 5.1.3.9 | Q9C_RS06425 or Q9C_RS13030 | -
ACNML: N-Acetylneuraminate lyase | N-acetylneuraminate → N-acetyl-D-mannosamine + Pyruvate | cytosol | 4.1.3.3 | Q9C_RS13025 | -
AMANK: N-Acetyl-D-Mannosamine Kinase | N-acetyl-D-mannosamine + ATP → N-acetyl-D-mannosamine 6-phosphate(2-) + ADP + proton | cytosol | 2.7.1.60 | Q9C_RS13000 | -
UAG2EMA: UDP-N-acetyl-D-glucosamine 2-epimerase (Hydrolysis) | Water + UDP-N-acetyl-alpha-D-glucosamine(2-) ⇌ N-acetyl-D-mannosamine + proton + UDP | cytosol | 3.2.1.183, 5.1.3.14, 5.1.3.7 | Q9C_RS17405 or Q9C_RS14700 | -
UAGDP: UDP-N-Acetylglucosamine Diphosphorylase | N-Acetyl-D-glucosamine 1-phosphate + proton + UTP → Diphosphate + UDP-N-acetyl-alpha-D-glucosamine(2-) | cytosol | 2.7.7.23 | 1151191.3.101_5_4.peg | -
UAG2E: UDP-N-acetylglucosamine 2-epimerase | UDP-N-acetyl-alpha-D-glucosamine(2-) ⇌ UDP-N-acetyl-D-mannosamine | cytosol | 5.1.3.14 | Q9C_RS17405 or Q9C_RS14700 | -
UACMAMAT: beta-1,4-N-acetylmannosaminyltransferase | UDP-N-acetyl-D-mannosamine + Undecaprenyl diphospho N-acetyl-glucosamine ⇌ N-Acetyl-beta-D-mannosaminyl-1,4-N-acetyl-D- glucosaminyldiphosphoundecaprenol + proton + UDP | cytosol | 2.4.1.187 | Q9C_RS09810 | -
UAG4E: UDP-N-Acetylglucosamine 4-Epimerase | UDP-N-acetyl-alpha-D-glucosamine(2-) ⇌ UDP-N-acetyl-D-galactosamine(2-) | cytosol | 5.1.3.7 | Q9C_RS06985 or Q9C_RS09085 or Q9C_RS14315 or Q9C_RS17010 | -
UAGCVT_r: UDP-N-acetylglucosamine 1-carboxyvinyltransferase (EC 2.5.1.7) | Phosphoenolpyruvate + UDP-N-acetyl-alpha-D-glucosamine(2-) ⇌ hydrogenphosphate + UDP-N-acetyl-3-O-(1-carboxyvinyl)-D-glucosamine | cytosol | 2.5.1.7 | Q9C_RS09790 or Q9C_RS16180 | -
UDPGALM: UDPgalactopyranose mutase | UDP-D-galactose(2-) → UDP-D-galacto-1,4-furanose | cytosol | 5.4.99.9 | Q9C_RS15530 | -

Genes: Q9C_RS13025, Q9C_RS10510, Q9C_RS06425, Q9C_RS13030, Q9C_RS13000, Q9C_RS06065, Q9C_RS19280, 1151191.3.2060.peg, 1151191.3.74.peg, Q9C_RS09810, Q9C_RS17405, Q9C_RS14700, Q9C_RS06985, Q9C_RS09085, Q9C_RS14315, Q9C_RS17010, Q9C_RS09790, Q9C_RS16180, 1151191.3.101_5_4.peg, Q9C_RS15530